# Cardiolipin Biosynthesis CL(15:0/21:0/23:0/23:0) (SMP0222225)

Organism: Homo sapiens
Category: Metabolite Pathway / Metabolic

## Description
Cardiolipin (CL) is an important component of the inner mitochondrial membrane where it constitutes about 20% of the total lipid composition. It is essential for the optimal function of numerous enzymes that are involved in mitochondrial energy metabolism (Wikipedia). Cardiolipin biosynthesis occurs mainly in the mitochondria, but there also exists an alternative synthesis route for CDP-diacylglycerol that takes place in the endoplasmic reticulum. This second route may supplement this pathway. All membrane-localized enzymes are coloured dark green in the image. First, dihydroxyacetone phosphate (or glycerone phosphate) from glycolysis is used by the cytosolic enzyme glycerol-3-phosphate dehydrogenase [NAD(+)] to synthesize sn-glycerol 3-phosphate. Second, the mitochondrial outer membrane enzyme glycerol-3-phosphate acyltransferase esterifies an acyl-group to the sn-1 position of sn-glycerol 3-phosphate to form 1-acyl-sn-glycerol 3-phosphate (lysophosphatidic acid or LPA). Third, the enzyme 1-acyl-sn-glycerol-3-phosphate acyltransferase converts LPA into phosphatidic acid (PA or 1,2-diacyl-sn-glycerol 3-phosphate) by esterifying an acyl-group to the sn-2 position of the glycerol backbone. PA is then transferred to the inner mitochondrial membrane to continue cardiolipin synthesis. Fourth, magnesium-dependent phosphatidate cytidylyltransferase catalyzes the conversion of PA into CDP-diacylglycerol. Fifth, CDP-diacylglycerol--glycerol-3-phosphate 3-phosphatidyltransferase synthesizes phosphatidylglycerophosphate (PGP). Sixth, phosphatidylglycerophosphatase and protein-tyrosine phosphatase dephosphorylates PGP to form phosphatidylglycerol (PG). Last, cardiolipin synthase catalyzes the synthesis of cardiolipin by transferring a phosphatidyl group from a second CDP-diacylglycerol to PG. It requires a divalent metal cation cofactor.

## Reactions among these elements
1. Dihydroxyacetone phosphate + NADH => Glycerol 3-phosphate + NAD; enzyme: Glycerol-3-phosphate dehydrogenase [NAD(+)], cytoplasmic (GPD1)
2. CDP-DG(15:0/15:0) + Glycerol 3-phosphate => PGP(15:0/15:0) + Cytidine monophosphate; enzyme: CDP-diacylglycerol--glycerol-3-phosphate 3-phosphatidyltransferase, mitochondrial

## Proteins
Glycerol-3-phosphate dehydrogenase [NAD(+)], cytoplasmic (GPD1, P21695); 1-Acyl-sn-glycerol-3-phosphate acyltransferase epsilon (AGPAT5, Q9NUQ2); Phosphatidate cytidylyltransferase 2 (CDS2, O95674); CDP-diacylglycerol--glycerol-3-phosphate 3-phosphatidyltransferase, mitochondrial (PGS1, Q32NB8); Phosphatidylglycerophosphatase and protein-tyrosine phosphatase 1 (PTPMT1, Q8WUK0); Cardiolipin synthase (CRLS1, Q9UJA2); Glycerol-3-phosphate acyltransferase

## Genes in the diagram
GPAM

## Metabolites
CDP-DG(15:0/15:0); Coenzyme A; Cytidine monophosphate; Cytidine triphosphate; Dihydroxyacetone phosphate; Glycerol 3-phosphate; Hydrogen Ion; LysoPA(15:0/0:0); NAD; NADH; Oleoyl-CoA; PA(15:0/15:0); PG(16:0/16:0); PGP(15:0/15:0); Phosphate; Pyrophosphate; Tetradecanoyl-CoA ; Water

## References
PMID 16678169, PMID 21173190, PMID 22409430, PMID 18238778, PMID 24549054, PMID 7772607, PMID 14702039, PMID 17974005